Cardiolipin Biosynthesis CL(12:0/18:0/20:1(11Z)/22:1(11Z)) (SMP0007090, PW007948)

Organism: Saccharomyces cerevisiae
Category: Metabolite Pathway / Metabolic

Summary:
The biosynthesis of cardiolipin (CL) begins in the endoplasmic reticulum. Glycerone phosphate interacts with an NADPH resulting in the release of NADP and glycerol 3-phosphate. Glycerol 3-phosphate reacts with glycerol-3-phosphate O-acyltransferase resulting in the release of 1-acyl-sn-glycerol 3-phosphate (lysophosphatidic acid or LysoPA). The resulting compound reacts with an acyl-CoA via lysophosphatidate acyltransferase, resulting in the release of a phosphatidic acid (PA or 1,2-diacyl-sn-glycerol 3-phosphate). Phosphatidic acid is transported to the mitochondrial outer membrane. Once in, it gets transported into the mitochondrial inner membrane. The phosphatidic acid reacts with cytidine triphosphate through a phosphatidate cytidyltransferase resulting in the release of a CDP-diacylglycerol (CDP-DG). The resulting compound reacts with a glycerol 3-phosphate through a CDP-diacylglycerol-glycerol-3-phosphate 3-phosphatidyltransferase resulting in the release of cytidine monophosphate and phosphatidylglycerophosphate (PGP). PGP reacts with phosphatidylglycerophosphatase GEP4 resulting in the release of phosphatidylglycerol (PG). PG reacts with a CDP-DG through a cardiolipin synthase resulting in the release of CL and cytidine monophosphate. Cardiolipin remodelling begins with the removal of an acyl chain to form 1-monolysocardiolipin (1-MLCL) via the lipase Cld1p. This is followed by the enzyme Taz1p transferring an acyl chain from a phospholipid (e.g. phosphatidylcholine) to reform cardiolipin.

Steps:
1. Hydrogen Ion + Glycerone phosphate + NADPH => NADP + Glycerol 3-phosphate
2. (2E)-Hexadecenoyl-CoA + Glycerol 3-phosphate => Coenzyme A + 1-palmitoylglycerol 3-phosphate; enzyme: Glycerol-3-phosphate O-acyltransferase (GPT2, SCT1)
3. Palmityl-CoA + 1-palmitoylglycerol 3-phosphate => Coenzyme A + PA(12:0/18:0); enzyme: oleoyl-CoA: lysophosphatidate acyltransferase (LOA1, ALE1, TGL4, SLC1, TGL5)
4. Transport: PA(12:0/18:0) [Endoplasmic Reticulum] => PA(12:0/18:0) [Mitochondrial Outer Membrane]; transporter: ERMES COMPLEX (MMM1, MDM12, MDM10, MDM34)
5. Transport: PA(12:0/18:0) [Mitochondrial Outer Membrane] => PA(12:0/18:0) [Inner Membrane]; transporter: Ups1/Mdm35p heterodimer (UPS1, MDM35)
6. PA(12:0/18:0) + Cytidine triphosphate + Hydrogen Ion => CDP-DG(12:0/18:0) + Pyrophosphate; enzyme: Phosphatidate cytidylyltransferase (CDS1, TAM41); EC 2.7.7.41
7. CDP-DG(12:0/18:0) + Glycerol 3-phosphate => Cytidine monophosphate + Hydrogen Ion + PGP(12:0/18:0); enzyme: CDP-diacylglycerol--glycerol-3-phosphate 3-phosphatidyltransferase (PGS1); EC 2.7.8.5
8. Water + PGP(12:0/18:0) => PG(12:0/18:0) + Phosphate; enzyme: Phosphatidylglycerophosphatase GEP4, mitochondrial (GEP4); EC 3.1.3.27
9. PG(12:0/18:0) + CDP-DG(16:0/16:0) => Cytidine monophosphate + CL(12:0/18:0/20:1(11Z)/22:1(11Z)) + Hydrogen Ion; enzyme: Cardiolipin synthase (CMP-forming) (CRD1); EC 2.7.8.41
10. CL(12:0/18:0/20:1(11Z)/22:1(11Z)) => CL(12:0/18:0/20:1(11Z)/22:1(11Z)) (the change is not specified)
11. CL(12:0/18:0/20:1(11Z)/22:1(11Z)) => 1-MLCL(0:0/16:0/16:0/16:0); enzyme: lipase Cldp1 (CENPK1137D_3078)
12. 1-MLCL(0:0/16:0/16:0/16:0) => 2-MLCL(16:0/16:0/16:0/0:0)
13. 2-MLCL(16:0/16:0/16:0/0:0) => 2-MLCL(16:0/16:0/16:0/0:0) (the change is not specified)
14. 2-MLCL(16:0/16:0/16:0/0:0) => CL(12:0/18:0/20:1(11Z)/22:1(11Z)); enzyme: transacylase Taz1p (CENPK1137D_1833)

Proteins:
Glycerol-3-phosphate O-acyltransferase 2 (GPT2, P36148); Glycerol-3-phosphate O-acyltransferase 1 (SCT1, P32784); acyl-CoA:lyso-phospholipid acyltransferase (ALE1, Q08548); Probable 1-acyl-sn-glycerol-3-phosphate acyltransferase (SLC1, P33333); Lipase 4 (TGL4, P36165); Lysophosphatidic acid:oleoyl-CoA acyltransferase 1 (LOA1, Q06508); Lipase 5 (TGL5, Q12043); CDP-diacylglycerol--glycerol-3-phosphate 3-phosphatidyltransferase (PGS1, P25578); Phosphatidate cytidylyltransferase, mitochondrial (TAM41, P53230); Phosphatidylglycerophosphatase GEP4, mitochondrial (GEP4, P38812); Protein UPS1, mitochondrial (UPS1, Q05776); Mitochondrial distribution and morphology protein 34 (MDM34, P53083); Phosphatidate cytidylyltransferase (CDS1, P38221); Mitochondrial distribution and morphology protein 35 (MDM35, O60200); Maintenance of mitochondrial morphology protein 1 (MMM1, P41800); Mitochondrial distribution and morphology protein 10 (MDM10, P18409); Mitochondrial distribution and morphology protein 12 (MDM12, Q92328); Cardiolipin synthase (CMP-forming) (CRD1, Q07560); lipase Cldp1 (CENPK1137D_3078, N1P9W4); transacylase Taz1p (CENPK1137D_1833, N1NWI7)

Metabolites:
(2E)-Hexadecenoyl-CoA; 1-MLCL(0:0/16:0/16:0/16:0); 1-palmitoylglycerol 3-phosphate; 2-MLCL(16:0/16:0/16:0/0:0); CDP-DG(12:0/18:0); CDP-DG(16:0/16:0); CL(12:0/18:0/20:1(11Z)/22:1(11Z)); Coenzyme A; Cytidine monophosphate; Cytidine triphosphate; Glycerol 3-phosphate; Glycerone phosphate; Hydrogen Ion; NADP; NADPH; PA(12:0/18:0); PG(12:0/18:0); PGP(12:0/18:0); Palmityl-CoA; Phosphate; Pyrophosphate; Water

References:
PMID 8196651, PMID 7961476, PMID 15210723, PMID 7476212, PMID 8789261, PMID 9169874, PMID 11544256, PMID 8196765, PMID 24374639, PMID 7608137, PMID 1332308, PMID 8972579, PMID 8203164